A KEGG organism pathway
Organism: Micromonospora maris (Prokaryotes > Bacteria > Actinomycetota > Micromonospora) (part 1 of 2)
Projected from a reference pathway through KEGG orthologs, so not all of it need apply to this organism.

[Reaction sequence 1]
1. GTP => 2,5-Diamino-6-(5-phospho-D-ribosylamino)pyrimidin-4(3H)-one. GTP + 4 H2O <=> Formate + 2,5-Diamino-6-(5-phospho-D-ribosylamino)pyrimidin-4(3H)-one + 2 Orthophosphate (R00425, EC 3.5.4.25). Catalysed by GTP cyclohydrolase II: ribA (VAB18032_20180); 3,4-dihydroxy 2-butanone 4-phosphate synthase / GTP cyclohydrolase II: VAB18032_15110.
2. 2,5-Diamino-6-(5-phospho-D-ribosylamino)pyrimidin-4(3H)-one => 5-Amino-6-(5'-phosphoribosylamino)uracil. 2,5-Diamino-6-(5-phospho-D-ribosylamino)pyrimidin-4(3H)-one + H2O <=> 5-Amino-6-(5'-phosphoribosylamino)uracil + Ammonia (R03459, EC 3.5.4.26). Catalysed by diaminohydroxyphosphoribosylaminopyrimidine deaminase / 5-amino-6-(5-phosphoribosylamino)uracil reductase: VAB18032_15095.
3. 5-Amino-6-(5'-phosphoribosylamino)uracil => 5-Amino-6-(5'-phospho-D-ribitylamino)uracil. 5-Amino-6-(5'-phospho-D-ribitylamino)uracil + NADP+ <=> 5-Amino-6-(5'-phosphoribosylamino)uracil + NADPH + H+ (R03458, EC 1.1.1.193). Catalysed by diaminohydroxyphosphoribosylaminopyrimidine deaminase / 5-amino-6-(5-phosphoribosylamino)uracil reductase: VAB18032_15095.
4. 5-Amino-6-(5'-phospho-D-ribitylamino)uracil => 5-Amino-6-(1-D-ribitylamino)uracil. 5-Amino-6-(5'-phospho-D-ribitylamino)uracil + H2O <=> 5-Amino-6-(1-D-ribitylamino)uracil + Orthophosphate (R07280, EC 3.1.3.104). Catalysed by FMN hydrolase / 5-amino-6-(5-phospho-D-ribitylamino)uracil phosphatase: VAB18032_02475.
5. New starting compound: D-Ribulose 5-phosphate => L-3,4-Dihydroxybutan-2-one 4-phosphate. D-Ribulose 5-phosphate <=> L-3,4-Dihydroxybutan-2-one 4-phosphate + Formate (R07281, EC 4.1.99.12). Catalysed by 3,4-dihydroxy 2-butanone 4-phosphate synthase / GTP cyclohydrolase II: VAB18032_15110.
6. 5-Amino-6-(1-D-ribitylamino)uracil + L-3,4-Dihydroxybutan-2-one 4-phosphate => 6,7-Dimethyl-8-(D-ribityl)lumazine. 5-Amino-6-(1-D-ribitylamino)uracil + L-3,4-Dihydroxybutan-2-one 4-phosphate <=> 6,7-Dimethyl-8-(D-ribityl)lumazine + 2 H2O + Orthophosphate (R04457, EC 2.5.1.78). Catalysed by 6,7-dimethyl-8-ribityllumazine synthase: ribH (VAB18032_15115).
7. 6,7-Dimethyl-8-(D-ribityl)lumazine => Riboflavin. 2 6,7-Dimethyl-8-(D-ribityl)lumazine <=> Riboflavin + 5-Amino-6-(1-D-ribitylamino)uracil (R00066, EC 2.5.1.9). Catalysed by riboflavin synthase: VAB18032_15100.
8. Riboflavin => FMN. ATP + Riboflavin <=> ADP + FMN (R00549, EC 2.7.1.26). Catalysed by riboflavin kinase / FMN adenylyltransferase: VAB18032_12000.
9. FMN => FAD. ATP + FMN <=> Diphosphate + FAD (R00161, EC 2.7.7.2). Catalysed by riboflavin kinase / FMN adenylyltransferase: VAB18032_12000.

[Reaction sequence 2]
1. L-Glutamyl-tRNA(Glu) => (S)-4-Amino-5-oxopentanoate. L-Glutamyl-tRNA(Glu) + NADPH + H+ <=> (S)-4-Amino-5-oxopentanoate + tRNA(Glu) + NADP+ (R04109, EC 1.2.1.70). Catalysed by glutamyl-tRNA reductase: hemA (VAB18032_01770).
2. (S)-4-Amino-5-oxopentanoate => 5-Aminolevulinate. 5-Aminolevulinate <=> (S)-4-Amino-5-oxopentanoate (R02272, EC 5.4.3.8). Catalysed by glutamate-1-semialdehyde 2,1-aminomutase: VAB18032_05875, VAB18032_18755.
3. 5-Aminolevulinate => Porphobilinogen. 2 5-Aminolevulinate <=> Porphobilinogen + 2 H2O (R00036, EC 4.2.1.24). Catalysed by porphobilinogen synthase: VAB18032_01755.
4. Porphobilinogen => Hydroxymethylbilane. 4 Porphobilinogen + H2O <=> Hydroxymethylbilane + 4 Ammonia (R00084, EC 2.5.1.61). Catalysed by hydroxymethylbilane synthase: VAB18032_01765.
5. Hydroxymethylbilane => Uroporphyrinogen III. Hydroxymethylbilane <=> Uroporphyrinogen III + H2O (R03165, EC 4.2.1.75). Catalysed by uroporphyrinogen-III synthase: VAB18032_00875; uroporphyrinogen III methyltransferase / synthase: VAB18032_01760.
6. Uroporphyrinogen III => Coproporphyrinogen III. Uroporphyrinogen III <=> Coproporphyrinogen III + 4 CO2 (R03197, EC 4.1.1.37). Catalysed by uroporphyrinogen decarboxylase: hemE (VAB18032_12730).
7. Coproporphyrinogen III => Coproporphyrin III. Coproporphyrinogen III + 3 Oxygen <=> Coproporphyrin III + 3 Hydrogen peroxide (R04178, EC 1.3.3.15). Catalysed by protoporphyrinogen/coproporphyrinogen III oxidase: VAB18032_12735.
8. Coproporphyrin III => Fe-coproporphyrin III. Fe-coproporphyrin III + 2 H+ <=> Coproporphyrin III + Fe2+ (R11329, EC 4.99.1.9). Catalysed by protoporphyrin/coproporphyrin ferrochelatase: hemH (VAB18032_25640).
9. Fe-coproporphyrin III => Heme. Fe-coproporphyrin III + 2 Hydrogen peroxide <=> Heme + 2 CO2 + 4 H2O (R11522, EC 1.3.98.5). Catalysed by hydrogen peroxide-dependent heme synthase: VAB18032_12740.

[Reaction sequence 3]
1. L-Glutamyl-tRNA(Glu) => (S)-4-Amino-5-oxopentanoate. Reaction R04109 (hemA), as in step 1 of reaction sequence 2.
2. (S)-4-Amino-5-oxopentanoate => 5-Aminolevulinate. Reaction R02272 (VAB18032_05875, VAB18032_18755), as in step 2 of reaction sequence 2.
3. 5-Aminolevulinate => Porphobilinogen. Reaction R00036 (VAB18032_01755), as in step 3 of reaction sequence 2.
4. Porphobilinogen => Hydroxymethylbilane. Reaction R00084 (VAB18032_01765), as in step 4 of reaction sequence 2.
5. Hydroxymethylbilane => Uroporphyrinogen III. Reaction R03165 (VAB18032_00875, VAB18032_01760), as in step 5 of reaction sequence 2.
6. Uroporphyrinogen III => Precorrin 2. 2 S-Adenosyl-L-methionine + Uroporphyrinogen III <=> 2 S-Adenosyl-L-homocysteine + Precorrin 2 (R03194, EC 2.1.1.107). Catalysed by uroporphyrin-III C-methyltransferase / precorrin-2 dehydrogenase / sirohydrochlorin ferrochelatase: VAB18032_28851; uroporphyrinogen III methyltransferase / synthase: VAB18032_01760.
7. Precorrin 2 => Sirohydrochlorin. Precorrin 2 + NAD+ <=> Sirohydrochlorin + NADH + H+ (R03947, EC 1.3.1.76). Catalysed by uroporphyrin-III C-methyltransferase / precorrin-2 dehydrogenase / sirohydrochlorin ferrochelatase: VAB18032_28851.
8. Sirohydrochlorin => Siroheme. Siroheme + 2 H+ <=> Fe2+ + Sirohydrochlorin (R02864, EC 4.99.1.4). Catalysed by uroporphyrin-III C-methyltransferase / precorrin-2 dehydrogenase / sirohydrochlorin ferrochelatase: VAB18032_28851.

[Reaction sequence 4]
1. Chorismate => 3-[(1-Carboxyvinyl)oxy]benzoate. Chorismate <=> 3-[(1-Carboxyvinyl)oxy]benzoate + H2O (R10666, EC 4.2.1.151). Catalysed by chorismate dehydratase: VAB18032_06040.
2. 3-[(1-Carboxyvinyl)oxy]benzoate => 6-Amino-6-deoxyfutalosine. S-Adenosyl-L-methionine + 3-[(1-Carboxyvinyl)oxy]benzoate + H2O <=> 6-Amino-6-deoxyfutalosine + L-Methionine + HCO3- (R10667, EC 2.5.1.120). Catalysed by aminodeoxyfutalosine synthase: VAB18032_05970.
3. 6-Amino-6-deoxyfutalosine => Futalosine. 6-Amino-6-deoxyfutalosine + H2O <=> Futalosine + Ammonia (R10695, EC 3.5.4.40). Catalysed by aminodeoxyfutalosine deaminase: VAB18032_14465.
4. Futalosine => Dehypoxanthine futalosine. Futalosine + H2O <=> Dehypoxanthine futalosine + Hypoxanthine (R08587, EC 3.2.2.26). Catalysed by futalosine hydrolase: VAB18032_06575.
5. Dehypoxanthine futalosine => Cyclic dehypoxanthine futalosine. Dehypoxanthine futalosine + S-Adenosyl-L-methionine <=> Cyclic dehypoxanthine futalosine + 5'-Deoxyadenosine + L-Methionine (R08588, EC 1.21.98.1). Catalysed by cyclic dehypoxanthinyl futalosine synthase: VAB18032_06080.
6. Cyclic dehypoxanthine futalosine => 1,4-Dihydroxy-6-naphthoate. Cyclic dehypoxanthine futalosine <=> 1,4-Dihydroxy-6-naphthoate + Glycerone (R08589, EC 4.1.99.29). Catalysed by 5,8-dihydroxy-2-naphthoate synthase: VAB18032_06570.

[Reaction sequence 5]
1. UMP <=> UDP. ATP + UMP <=> ADP + UDP (R00158, EC 2.7.4.22). Catalysed by uridylate kinase: VAB18032_11675.
2. UDP <=> UTP. ATP + UDP <=> ADP + UTP (R00156, EC 2.7.4.6). Catalysed by nucleoside-diphosphate kinase: ndk (VAB18032_28561).
3. UTP => CTP. ATP + UTP + Ammonia <=> ADP + Orthophosphate + CTP (R00571, EC 6.3.4.2). Catalysed by CTP synthase: pyrG (VAB18032_15415). Alternatively: ATP + UTP + L-Glutamine + H2O <=> ADP + Orthophosphate + CTP + L-Glutamate (R00573, EC 6.3.4.2). Catalysed by CTP synthase: pyrG.
4. CTP <=> CDP. ATP + CDP <=> ADP + CTP (R00570, EC 2.7.4.6). Catalysed by nucleoside-diphosphate kinase: ndk.

[Reaction sequence 6]
1. L-Aspartate => Iminoaspartate. L-Aspartate + Oxygen <=> Iminoaspartate + Hydrogen peroxide (R00481, EC 1.4.3.16). Catalysed by L-aspartate oxidase: VAB18032_02710.
2. Iminoaspartate => Quinolinate. Quinolinate + 2 H2O + Orthophosphate <=> Iminoaspartate + Glycerone phosphate (R04292, EC 2.5.1.72). Catalysed by quinolinate synthase: VAB18032_27291.
3. Quinolinate => Nicotinate D-ribonucleotide. Nicotinate D-ribonucleotide + Diphosphate + CO2 <=> Quinolinate + 5-Phospho-alpha-D-ribose 1-diphosphate (R03348, EC 2.4.2.19). Catalysed by nicotinate-nucleotide pyrophosphorylase (carboxylating): VAB18032_02705.
4. Nicotinate D-ribonucleotide => Deamino-NAD+. ATP + Nicotinate D-ribonucleotide <=> Diphosphate + Deamino-NAD+ (R03005, EC 2.7.7.18). Catalysed by nicotinate-nucleotide adenylyltransferase: VAB18032_28466.
5. Deamino-NAD+ => NAD+. ATP + Deamino-NAD+ + L-Glutamine + H2O <=> AMP + Diphosphate + NAD+ + L-Glutamate (R00257, EC 6.3.5.1). Catalysed by NAD+ synthase (glutamine-hydrolysing): VAB18032_27526.

[Reaction sequence 7]
1. Pantothenate => D-4'-Phosphopantothenate. ATP + Pantothenate <=> ADP + D-4'-Phosphopantothenate (R03018, EC 2.7.1.33). Catalysed by type III pantothenate kinase: VAB18032_02700.
2. D-4'-Phosphopantothenate => (R)-4'-Phosphopantothenoyl-L-cysteine. CTP + D-4'-Phosphopantothenate + L-Cysteine <=> CMP + Diphosphate + (R)-4'-Phosphopantothenoyl-L-cysteine (R04231, EC 6.3.2.5). Catalysed by phosphopantothenoylcysteine decarboxylase / phosphopantothenate---cysteine ligase: VAB18032_15035.
3. (R)-4'-Phosphopantothenoyl-L-cysteine => Pantetheine 4'-phosphate. (R)-4'-Phosphopantothenoyl-L-cysteine <=> Pantetheine 4'-phosphate + CO2 (R03269, EC 4.1.1.36). Catalysed by phosphopantothenoylcysteine decarboxylase / phosphopantothenate---cysteine ligase: VAB18032_15035.
4. Pantetheine 4'-phosphate => Dephospho-CoA. ATP + Pantetheine 4'-phosphate <=> Diphosphate + Dephospho-CoA (R03035, EC 2.7.7.3). Catalysed by pantetheine-phosphate adenylyltransferase: VAB18032_10670, coaD (VAB18032_11450).
5. Dephospho-CoA => CoA. ATP + Dephospho-CoA <=> ADP + CoA (R00130, EC 2.7.1.24). Catalysed by dephospho-CoA kinase: coaE (VAB18032_26190).

[Reaction sequence 8]
1. Pimeloyl-[acyl-carrier protein] => 8-Amino-7-oxononanoate. Pimeloyl-[acyl-carrier protein] + L-Alanine <=> 8-Amino-7-oxononanoate + Acyl-carrier protein + CO2 (R10124, EC 2.3.1.47). Catalysed by 8-amino-7-oxononanoate synthase: VAB18032_12995.
2. New starting compound: Pimeloyl-CoA => 8-Amino-7-oxononanoate. Pimeloyl-CoA + L-Alanine <=> 8-Amino-7-oxononanoate + CoA + CO2 (R03210, EC 2.3.1.47). Catalysed by 8-amino-7-oxononanoate synthase: VAB18032_12995.
3. 8-Amino-7-oxononanoate => 7,8-Diaminononanoate. S-Adenosyl-L-methionine + 8-Amino-7-oxononanoate <=> S-Adenosyl-4-methylthio-2-oxobutanoate + 7,8-Diaminononanoate (R03231, EC 2.6.1.62). Catalysed by adenosylmethionine---8-amino-7-oxononanoate aminotransferase: VAB18032_15010.
4. 7,8-Diaminononanoate => Dethiobiotin. ATP + 7,8-Diaminononanoate + CO2 <=> ADP + Orthophosphate + Dethiobiotin (R03182, EC 6.3.3.3). Catalysed by dethiobiotin synthetase: VAB18032_13000.
5. Dethiobiotin => Biotin. Dethiobiotin + Sulfur donor + 2 S-Adenosyl-L-methionine + 2 e- + 2 H+ <=> Biotin + 2 L-Methionine + 2 5'-Deoxyadenosine (R01078, EC 2.8.1.6). Catalysed by biotin synthase: VAB18032_12990.

[Reaction sequence 9]
1. IMP => N6-(1,2-Dicarboxyethyl)-AMP. GTP + IMP + L-Aspartate <=> GDP + Orthophosphate + N6-(1,2-Dicarboxyethyl)-AMP (R01135, EC 6.3.4.4). Catalysed by adenylosuccinate synthase: VAB18032_05195, VAB18032_05285.
2. N6-(1,2-Dicarboxyethyl)-AMP => AMP. N6-(1,2-Dicarboxyethyl)-AMP <=> Fumarate + AMP (R01083, EC 4.3.2.2). Catalysed by adenylosuccinate lyase: VAB18032_05325.
3. AMP => ADP. ATP + AMP <=> 2 ADP (R00127, EC 2.7.4.3). Catalysed by adenylate kinase: adk (VAB18032_01055).
4. ADP => ATP. ATP + NDP <=> ADP + Nucleoside triphosphate (R00331, EC 2.7.4.6). Catalysed by nucleoside-diphosphate kinase: ndk.

[Reaction sequence 10]
1. Octanoyl-[acp] => [Lipoyl-carrier protein E2]-N6-octanoyl-L-lysine. Octanoyl-[acp] + Lipoyl-carrier protein E2 <=> [Lipoyl-carrier protein E2]-N6-octanoyl-L-lysine + Acyl-carrier protein (R12427, EC 2.3.1.181). Catalysed by lipoyl(octanoyl) transferase: VAB18032_27431.
2. [Lipoyl-carrier protein E2]-N6-octanoyl-L-lysine => Enzyme N6-(dihydrolipoyl)lysine. [Lipoyl-carrier protein E2]-N6-octanoyl-L-lysine + [Fe-S] cluster scaffold protein carrying a [4Fe-4S]2+ cluster + 2 S-Adenosyl-L-methionine + 2 Reduced [2Fe-2S] ferredoxin + 8 H+ <=> Enzyme N6-(dihydrolipoyl)lysine + [Fe-S] cluster scaffold protein + 2 Hydrogen sulfide + 4 Fe2+ + 2 L-Methionine + 2 5'-Deoxyadenosine + 2 Oxidized [2Fe-2S] ferredoxin (R12423, EC 2.8.1.8). Catalysed by lipoyl synthase: VAB18032_27441.
3. From the substrate of step 1: Octanoyl-[acp] => [Glycine cleavage system H]-N6-octanoyl-L-lysine. Octanoyl-[acp] + Glycine cleavage system H <=> [Glycine cleavage system H]-N6-octanoyl-L-lysine + Acyl-carrier protein (R12428, EC 2.3.1.181). Catalysed by lipoyl(octanoyl) transferase: VAB18032_27431.
4. [Glycine cleavage system H]-N6-octanoyl-L-lysine => Dihydrolipoylprotein. [Glycine cleavage system H]-N6-octanoyl-L-lysine + [Fe-S] cluster scaffold protein carrying a [4Fe-4S]2+ cluster + 2 S-Adenosyl-L-methionine + 2 Reduced [2Fe-2S] ferredoxin + 8 H+ <=> Dihydrolipoylprotein + [Fe-S] cluster scaffold protein + 2 Hydrogen sulfide + 4 Fe2+ + 2 L-Methionine + 2 5'-Deoxyadenosine + 2 Oxidized [2Fe-2S] ferredoxin (R12424, EC 2.8.1.8). Catalysed by lipoyl synthase: VAB18032_27441.

[Reaction sequence 11 (genes listed for only part of it)]
1. L-Glutamate => L-Glutamyl-tRNA(Glu). tRNA(Glu) + L-Glutamate + ATP <=> L-Glutamyl-tRNA(Glu) + Diphosphate + AMP (R05578, EC 6.1.1.17). Catalysed by glutamyl-tRNA synthetase: gltX (VAB18032_27761).
2. L-Glutamyl-tRNA(Glu) => (S)-4-Amino-5-oxopentanoate. Reaction R04109 (hemA), as in step 1 of reaction sequence 2.
3. (S)-4-Amino-5-oxopentanoate => 5-Aminolevulinate. Reaction R02272 (VAB18032_05875, VAB18032_18755), as in step 2 of reaction sequence 2.
4. 5-Aminolevulinate => Porphobilinogen. Reaction R00036 (VAB18032_01755), as in step 3 of reaction sequence 2.
5. Porphobilinogen => Hydroxymethylbilane. Reaction R00084 (VAB18032_01765), as in step 4 of reaction sequence 2.
6. Hydroxymethylbilane => Uroporphyrinogen III. Reaction R03165 (VAB18032_00875, VAB18032_01760), as in step 5 of reaction sequence 2.
7. Uroporphyrinogen III => Coproporphyrinogen III. Reaction R03197 (hemE), as in step 6 of reaction sequence 2.
8. Coproporphyrinogen III => Protoporphyrinogen IX. Reaction R03220 or R06895. No gene is listed for this step.
9. Protoporphyrinogen IX => Protoporphyrin. Protoporphyrinogen IX + 3 Oxygen <=> Protoporphyrin + 3 Hydrogen peroxide (R03222, EC 1.3.3.4). Catalysed by protoporphyrinogen/coproporphyrinogen III oxidase: VAB18032_12735.
10. Protoporphyrin => Heme. Protoporphyrin + Fe2+ <=> Heme + 2 H+ (R00310, EC 4.98.1.1). Catalysed by protoporphyrin/coproporphyrin ferrochelatase: hemH.

[Reaction sequence 12 (genes listed for only part of it)]
1. Cob(II)yrinate a,c diamide => Adenosyl cobyrinate a,c diamide. 2 ATP + 2 Cob(II)yrinate a,c diamide + [Reduced NADPH---hemoprotein reductase] <=> 2 Triphosphate + 2 Adenosyl cobyrinate a,c diamide + [Oxidized NADPH---hemoprotein reductase] (R12184, EC 2.5.1.17). Catalysed by cob(I)alamin adenosyltransferase: VAB18032_29536.
2. Adenosyl cobyrinate a,c diamide => Adenosyl cobyrinate hexaamide. Adenosyl cobyrinate a,c diamide + 4 L-Glutamine + 4 ATP + 4 H2O <=> Adenosyl cobyrinate hexaamide + 4 L-Glutamate + 4 Orthophosphate + 4 ADP (R05225, EC 6.3.5.10). Catalysed by adenosylcobyric acid synthase: VAB18032_28906.
3. Adenosyl cobyrinate hexaamide => Adenosyl cobinamide. ATP + Adenosyl cobyrinate hexaamide + (R)-1-Aminopropan-2-ol <=> ADP + Orthophosphate + Adenosyl cobinamide (R07302, EC 6.3.1.10). Catalysed by adenosylcobinamide-phosphate synthase: VAB18032_28911.
4. Adenosyl cobinamide => Adenosyl cobinamide phosphate. Reaction R05221 or R06558. No gene is listed for this step.
- Alternative to steps 3-4: Adenosyl cobyrinate hexaamide => Adenosyl cobinamide phosphate. Adenosyl cobyrinate hexaamide + D-1-Aminopropan-2-ol O-phosphate + ATP <=> Adenosyl cobinamide phosphate + ADP + Orthophosphate (R06529, EC 6.3.1.10). Catalysed by adenosylcobinamide-phosphate synthase: VAB18032_28911.
5. Adenosyl cobinamide phosphate => Adenosine-GDP-cobinamide. Reaction R05222. No gene is listed for this step.
6. New starting compound: Dimethylbenzimidazole => N1-(5-Phospho-alpha-D-ribosyl)-5,6-dimethylbenzimidazole. Nicotinate D-ribonucleotide + Dimethylbenzimidazole <=> Nicotinate + N1-(5-Phospho-alpha-D-ribosyl)-5,6-dimethylbenzimidazole + H+ (R04148, EC 2.4.2.21). Catalysed by nicotinate-nucleotide--dimethylbenzimidazole phosphoribosyltransferase: VAB18032_27361, VAB18032_28856.
7. N1-(5-Phospho-alpha-D-ribosyl)-5,6-dimethylbenzimidazole => alpha-Ribazole. N1-(5-Phospho-alpha-D-ribosyl)-5,6-dimethylbenzimidazole + H2O <=> alpha-Ribazole + Orthophosphate (R04594, EC 3.1.3.73). Catalysed by ribonuclease H / adenosylcobalamin/alpha-ribazole phosphatase: VAB18032_27611.
8. Adenosine-GDP-cobinamide + alpha-Ribazole => Cobamide coenzyme. Cobamide coenzyme + GMP <=> Adenosine-GDP-cobinamide + alpha-Ribazole (R05223, EC 2.7.8.26). Catalysed by adenosylcobinamide-GDP ribazoletransferase: VAB18032_27366.

[Reaction sequence 13 (genes listed for only part of it)]
1. L-Tryptophan => L-Formylkynurenine. L-Tryptophan + Oxygen <=> L-Formylkynurenine (R00678, EC 1.13.11.11). Catalysed by tryptophan 2,3-dioxygenase: VAB18032_21825, VAB18032_28776.
2. L-Formylkynurenine => L-Kynurenine. Reaction R01959. No gene is listed for this step.
3. L-Kynurenine => 3-Hydroxy-L-kynurenine. L-Kynurenine + Oxygen + NADPH + H+ <=> 3-Hydroxy-L-kynurenine + NADP+ + H2O (R01960, EC 1.14.13.9). Catalysed by kynurenine 3-monooxygenase: VAB18032_28766.
4. 3-Hydroxy-L-kynurenine => 3-Hydroxyanthranilate. 3-Hydroxy-L-kynurenine + H2O <=> 3-Hydroxyanthranilate + L-Alanine (R02668, EC 3.7.1.3). Catalysed by kynureninase: VAB18032_21815, VAB18032_28771.
5. 3-Hydroxyanthranilate => 2-Amino-3-carboxymuconate semialdehyde. 3-Hydroxyanthranilate + Oxygen <=> 2-Amino-3-carboxymuconate semialdehyde (R02665, EC 1.13.11.6). Catalysed by 3-hydroxyanthranilate 3,4-dioxygenase: VAB18032_28731.
6. 2-Amino-3-carboxymuconate semialdehyde => Quinolinate. Quinolinate + H2O <=> 2-Amino-3-carboxymuconate semialdehyde (R04293). Non-enzymatic.
7. Quinolinate => Nicotinate D-ribonucleotide. Reaction R03348 (VAB18032_02705), as in step 3 of reaction sequence 6.
8. Nicotinate D-ribonucleotide => Deamino-NAD+. Reaction R03005 (VAB18032_28466), as in step 4 of reaction sequence 6.
9. Deamino-NAD+ => NAD+. Reaction R00257 (VAB18032_27526), as in step 5 of reaction sequence 6.

[Reaction sequence 14]
1. L-Glutamine => Carbamoyl phosphate. 2 ATP + L-Glutamine + HCO3- + H2O <=> 2 ADP + Orthophosphate + L-Glutamate + Carbamoyl phosphate (R00575, EC 6.3.5.5). Catalysed by carbamoyl-phosphate synthase large subunit: VAB18032_15000; carbamoyl-phosphate synthase small subunit: VAB18032_14995.
2. Carbamoyl phosphate => N-Carbamoyl-L-aspartate. Carbamoyl phosphate + L-Aspartate <=> Orthophosphate + N-Carbamoyl-L-aspartate (R01397, EC 2.1.3.2). Catalysed by aspartate carbamoyltransferase catalytic subunit: pyrB (VAB18032_14985).
3. N-Carbamoyl-L-aspartate => (S)-Dihydroorotate. (S)-Dihydroorotate + H2O <=> N-Carbamoyl-L-aspartate (R01993, EC 3.5.2.3). Catalysed by dihydroorotase: pyrC (VAB18032_14990).
4. (S)-Dihydroorotate => Orotate. (S)-Dihydroorotate + Quinone <=> Orotate + Hydroquinone (R01868, EC 1.3.5.2). Catalysed by dihydroorotate dehydrogenase: VAB18032_15005.
5. Orotate + 5-Phospho-alpha-D-ribose 1-diphosphate => Orotidine 5'-phosphate. Orotidine 5'-phosphate + Diphosphate <=> Orotate + 5-Phospho-alpha-D-ribose 1-diphosphate (R01870, EC 2.4.2.10). Catalysed by orotate phosphoribosyltransferase: VAB18032_01295, pyrE (VAB18032_05135).
6. Orotidine 5'-phosphate => UMP. Orotidine 5'-phosphate <=> UMP + CO2 (R00965, EC 4.1.1.23). Catalysed by orotidine-5'-phosphate decarboxylase: pyrF (VAB18032_15015), pyrF (VAB18032_22135).

[Reaction sequence 15 (genes listed for only part of it)]
1. Malonyl-[acyl-carrier protein] => Malonyl-[acp] methyl ester. Reaction R09543. No gene is listed for this step.
2. Malonyl-[acp] methyl ester => 3-Ketoglutaryl-[acp] methyl ester. Malonyl-[acp] methyl ester + Malonyl-[acyl-carrier protein] <=> 3-Ketoglutaryl-[acp] methyl ester + CO2 + Acyl-carrier protein (R10115, EC 2.3.1.179). Catalysed by 3-oxoacyl-[acyl-carrier-protein] synthase II: VAB18032_07160, VAB18032_07165, VAB18032_07170, VAB18032_07175, VAB18032_27796.

The pathway described above: Biosynthesis of cofactors - Micromonospora maris
KEGG pathway vma01240
Class: Pathway map
